Cardiolipin Biosynthesis CL(14:0/18:2(9Z,11Z)/21:0/a-25:0) (PW222707)

Organism: Homo sapiens
Category: Metabolic

Description:
Cardiolipin (CL) is an important component of the inner mitochondrial membrane where it constitutes about 20% of the total lipid composition. It is essential for the optimal function of numerous enzymes that are involved in mitochondrial energy metabolism (Wikipedia). Cardiolipin biosynthesis occurs mainly in the mitochondria, but there also exists an alternative synthesis route for CDP-diacylglycerol that takes place in the endoplasmic reticulum. This second route may supplement this pathway. All membrane-localized enzymes are coloured dark green in the image. First, dihydroxyacetone phosphate (or glycerone phosphate) from glycolysis is used by the cytosolic enzyme glycerol-3-phosphate dehydrogenase [NAD(+)] to synthesize sn-glycerol 3-phosphate. Second, the mitochondrial outer membrane enzyme glycerol-3-phosphate acyltransferase esterifies an acyl-group to the sn-1 position of sn-glycerol 3-phosphate to form 1-acyl-sn-glycerol 3-phosphate (lysophosphatidic acid or LPA). Third, the enzyme 1-acyl-sn-glycerol-3-phosphate acyltransferase converts LPA into phosphatidic acid (PA or 1,2-diacyl-sn-glycerol 3-phosphate) by esterifying an acyl-group to the sn-2 position of the glycerol backbone. PA is then transferred to the inner mitochondrial membrane to continue cardiolipin synthesis. Fourth, magnesium-dependent phosphatidate cytidylyltransferase catalyzes the conversion of PA into CDP-diacylglycerol. Fifth, CDP-diacylglycerol--glycerol-3-phosphate 3-phosphatidyltransferase synthesizes phosphatidylglycerophosphate (PGP). Sixth, phosphatidylglycerophosphatase and protein-tyrosine phosphatase dephosphorylates PGP to form phosphatidylglycerol (PG). Last, cardiolipin synthase catalyzes the synthesis of cardiolipin by transferring a phosphatidyl group from a second CDP-diacylglycerol to PG. It requires a divalent metal cation cofactor.

Reactions among these elements:
1. Dihydroxyacetone phosphate + NADH => Glycerol 3-phosphate + NAD; enzyme: Glycerol-3-phosphate dehydrogenase [NAD(+)], cytoplasmic (GPD1)
2. CDP-DG(14:0/18:1(9Z)) + Glycerol 3-phosphate => PGP(14:0/18:1(9Z)) + Cytidine monophosphate; enzyme: CDP-diacylglycerol--glycerol-3-phosphate 3-phosphatidyltransferase, mitochondrial
3. Tetradecanoyl-CoA  + Glycerol 3-phosphate => Coenzyme A + LysoPA(14:0/0:0); enzyme: Glycerol-3-phosphate acyltransferase (GPAM), glycerol-3-phosphate acyltransferase
4. LysoPA(14:0/0:0) + Oleoyl-CoA => Coenzyme A + PA(14:0/18:1(9Z)); enzyme: 1-Acyl-sn-glycerol-3-phosphate acyltransferase epsilon

Proteins:
Glycerol-3-phosphate dehydrogenase [NAD(+)], cytoplasmic (GPD1, P21695); 1-Acyl-sn-glycerol-3-phosphate acyltransferase epsilon (AGPAT5, Q9NUQ2); Phosphatidate cytidylyltransferase 2 (CDS2, O95674); CDP-diacylglycerol--glycerol-3-phosphate 3-phosphatidyltransferase, mitochondrial (PGS1, Q32NB8); Phosphatidylglycerophosphatase and protein-tyrosine phosphatase 1 (PTPMT1, Q8WUK0); Cardiolipin synthase (CRLS1, Q9UJA2); Glycerol-3-phosphate acyltransferase

Genes in the diagram:
GPAM

Metabolites:
CDP-DG(14:0/18:1(9Z)); Coenzyme A; Cytidine monophosphate; Cytidine triphosphate; Dihydroxyacetone phosphate; Glycerol 3-phosphate; Hydrogen Ion; LysoPA(14:0/0:0); NAD; NADH; Oleoyl-CoA; PA(14:0/18:1(9Z)); PG(16:0/16:0); PGP(14:0/18:1(9Z)); Phosphate; Pyrophosphate; Tetradecanoyl-CoA ; Water

References:
PMID 16678169, PMID 21173190, PMID 22409430, PMID 18238778, PMID 16460752